Trypanosoma cruzi Dm28c_GCA_003177105.1.seed (wupeng1998/PEAR): Biotin metabolism
Organism: Trypanosoma cruzi Dm28c
4 reactions.
The model file names no subsystems; reactions are grouped by the subsystem or pathway that their identifiers have in BiGG, VMH, KEGG or MetaCyc, so a group may be only a fragment of its pathway.

- 7-8-Diaminononanoate + S-Adenosyl-4-methylthio-2-oxobutanoate → 8-Amino-7-oxononanoate + S-Adenosyl-L-methionine in the cytosol. S-Adenosyl-L-methionine:8-amino-7-oxononanoate aminotransferase (EC 2.6.1.62), no gene assigned.
- ATP + CO2 + 7-8-Diaminononanoate → ADP + Phosphate + 3 H+ + Dethiobiotin in the cytosol. 7,8-Diaminononanoate:carbon-dioxide cyclo-ligase (EC 6.3.3.3), no gene assigned.
- O-[S-(6-methoxycarbonylhexanoyl)pantetheine-4'-phosphoryl]-L-serine(1-) residue + H2O → 7-Hydroxy-7-oxoheptanoyl-[acyl-carrier protein] + Methanol in the cytosol. pimelyl-[acyl-carrier protein] methyl ester hydrolase (EC 3.1.1.85), no gene assigned.
- L-Alanine + H+ + 7-Hydroxy-7-oxoheptanoyl-[acyl-carrier protein] → CO2 + 8-Amino-7-oxononanoate + ACP in the cytosol. RXN-11484 (EC 2.3.1.47), no gene assigned.